One subsystem of Nostoc-punctiforme (paromita98/RECONSTRUCTION-OF-GENOME-SCALE-METABOLIC-MODEL), a genome-scale metabolic model of Nostoc punctiforme: 4 reactions.

reaction | equation | compartment | EC | gene rule | PMID
N-Acetyl-D-glucosamine-6-phosphate amidohydrolase | H2O + N-Acetyl-D-glucosamine 6-phosphate → Acetate + D-Glucosamine phosphate | cytosol | 3.5.1.25, 3.5.1.80 | - | -
N-Acetyl-D-galactosamine 6-phosphate amidohydrolase | H2O + N-Acetyl-D-galactosamine 6-phosphate ⇌ Acetate + D-Galactosamine 6-phosphate | cytosol | 3.5.1.25, 3.5.1.80 | - | -
D-glucosamine-6-phosphate aminohydrolase (ketol isomerizing) | H2O + D-Glucosamine phosphate → NH3 + D-fructose-6-phosphate | cytosol | 3.5.99.6, 5.3.1.10 | - | -
D-glucosamine-6-phosphate aminohydrolase (ketol isomerizing) | H2O + D-Glucosamine phosphate → NH3 + 6-O-phosphonato-beta-D-fructofuranose | cytosol | 3.5.99.6, 5.3.1.10 | - | -

Subsystem: N-acetylglucosamine degradation I